Inositol phosphate metabolism in an organism or community that the file does not name
Subsystem of Leaf33 (apachecolab/GEM-Generation-Pipeline), a genome-scale metabolic model of an organism or community that the file does not name. It holds 4 reactions and 4 genes.

reaction | equation | compartment | EC | gene rule | PMID
MI1PP: Myo-inositol 1-phosphatase | H_2O + 1D-myo-Inositol 1-phosphate -> Myo-Inositol + Phosphate | cytosol | 3.1.3.25 | WP_056423760.1 or WP_056424379.1 or WP_056428168.1 | -
INS2D: Inositol 2-dehydrogenase | Myo-Inositol + NAD+ -> 2-Inosose + H+ + NADH | cytosol | 1.1.1.18 | WP_056421585.1 | -
MI3PS: 1D-myo-inositol-3-phosphate lyase (isomerizing) | D-Glucose 6-phosphate <-> 1D-myo-Inositol 3-phosphate | cytosol | 5.5.1.4 | - | -
MI3PP: 1D-myo-Inositol 3-phosphate phosphohydrolase | H_2O + 1D-myo-Inositol 3-phosphate -> Myo-Inositol + Phosphate | cytosol | 3.1.3.25 | WP_056423760.1 | -

Genes: WP_056421585.1, WP_056423760.1, WP_056424379.1, WP_056428168.1